Pathway: Methane metabolism - atc
KEGG pathway atc00680
Organism: atc
Genes are placed on KEGG's reference pathway by orthology. The organism may not use every step.
Class: Metabolism > Energy Metabolism

Methane is metabolized principally by methanotrophs and methanogens in the global carbon cycle. Methanotrophs consume methane as the only source of carbon, while methanogens produce methane as a metabolic byproduct. Methylotrophs, which are microorganisms that can obtain energy for growth by oxidizing one-carbon compounds, such as methanol and methane, are situated between methanotrophs and methanogens. Methanogens can obtain energy for growth by converting a limited number of substrates to methane under anaerobic conditions. Three types of methanogenic pathways are known: CO2 to methane, methanol to methane, and acetate to methane. Methanogens use 2-mercaptoethanesulfonate (CoM; coenzyme M) as the terminal methyl carrier in methanogenesis and have four enzymes for CoM biosynthesis. Coenzyme B-Coenzyme M heterodisulfide reductase (Hdr), requiring for the final reaction steps of methanogenic pathway, is divided into two types: cytoplasmic HdrABC in most methanogens and membrane-bound HdrED in Methanosarcina species. In methanotrophs and methyltrophs methane is oxidized to form formaldehyde, which is at the diverging point for further oxidation to CO2 for energy source and assimilation for biosynthesis. There are three pathways that convert formaldehyde to C2 or C3 compounds: serine pathway, ribulose monophosphate pathway, and xylulose monophosphate pathway. The first two pathways are found in prokaryotes and the third is found in yeast. As a special case of methylotrophs, various amines can be used as carbon sources in trimethylamine metabolism.

Reactions:
  Glycine => L-Serine. 5,10-Methylenetetrahydrofolate + Glycine + H2O <=> Tetrahydrofolate + L-Serine (R00945, EC 2.1.2.1). Catalysed by glycine hydroxymethyltransferase: AGR_C_2156, AGR_L_1099.
  L-Serine => 5,10-Methylenetetrahydromethanopterin. L-Serine + 5,6,7,8-Tetrahydromethanopterin <=> 5,10-Methylenetetrahydromethanopterin + Glycine + H2O (R09099, EC 2.1.2.1). Catalysed by glycine hydroxymethyltransferase: AGR_C_2156, AGR_L_1099.
  Formate => CO2. Formate + NAD+ <=> H+ + CO2 + NADH (R00519, EC 1.17.1.9). Catalysed by formate dehydrogenase major subunit: AGR_C_2854, AGR_L_347; formate dehydrogenase iron-sulfur subunit: AGR_L_349; formate dehydrogenase subunit delta: AGR_L_346; formate dehydrogenase subunit gamma: AGR_L_350.
  S-(Hydroxymethyl)glutathione => S-Formylglutathione. S-(Hydroxymethyl)glutathione + NAD+ <=> S-Formylglutathione + NADH + H+ (R06983, EC 1.1.1.284). Catalysed by S-(hydroxymethyl)glutathione dehydrogenase / alcohol dehydrogenase: AGR_C_3072.
  S-Formylglutathione => Formate. S-Formylglutathione + H2O <=> Formate + Glutathione (R00527, EC 3.1.2.12). Catalysed by S-formylglutathione hydrolase: AGR_C_2723.

Other genes on the map:
  AGR_pAT_722: catalase [K03781; EC 1.11.1.6]
  AGR_L_481: catalase-peroxidase [K03782; EC 1.11.1.21]
  AGR_L_2756: 1,3,7-trimethyluric acid 5-monooxygenase [K00492; EC 1.14.13.212]
  AGR_L_2773: 1,3,7-trimethyluric acid 5-monooxygenase [K00492; EC 1.14.13.212]
  AGR_C_2619: methylenetetrahydrofolate reductase (NADH) [K00297; EC 1.5.1.54]
  AGR_C_3850: methylenetetrahydrofolate reductase (NADH) [K00297; EC 1.5.1.54]

Compounds on the reference map, across all species:
CO2; Acetyl-CoA; Glycine; Formate; L-Serine; Formaldehyde; H+; D-Fructose 6-phosphate; D-Glyceraldehyde 3-phosphate; Methanol; 5,10-Methylenetetrahydrofolate; Glycerone; D-Ribulose 5-phosphate; Methylamine; D-Xylulose 5-phosphate; CO; Hydrogen; 5-Methyltetrahydrofolate; Dimethylamine; Trimethylamine; Methanofuran; Formylmethanofuran; S-Formylglutathione; N-Methyl-L-glutamate; Trimethylamine N-oxide; 5,6,7,8-Tetrahydromethanopterin; 5-Formyl-5,6,7,8-tetrahydromethanopterin; Methane; 5,10-Methenyltetrahydromethanopterin; 5,10-Methylenetetrahydromethanopterin; D-arabino-Hex-3-ulose 6-phosphate; Methyl-Co(III) corrinoid protein; Co(I) corrinoid protein; S-(Hydroxymethyl)glutathione

Diseases:
  Acatalasia (H00203)

Related pathways:
  Pentose phosphate pathway; Glycine, serine and threonine metabolism; Nitrogen metabolism; Sulfur metabolism
